estradiol biosynthesis I (via estrone) in an organism or community that the file does not name
Subsystem of L_lactis_NZ9000 (DriesClose/Validation-PaRMMoSaHN), a genome-scale metabolic model of an organism or community that the file does not name. It holds 6 reactions and 2 genes.

- NAD + Estradiol <=> H+ + NADH + Estrone in the cytosol. Estradiol-17beta:NAD+ 17-oxidoreductase (EC 1.1.1.62), encoded by KDHFCO_00465 or KDHFCO_00495.
- NADP + Estradiol <=> H+ + NADPH + Estrone in the cytosol. Estradiol-17beta:NADP+ 17-oxidoreductase (EC 1.1.1.62), encoded by KDHFCO_00465 or KDHFCO_00495.
- NAD + Estriol <=> H+ + NADH + 16alpha-Hydroxyestrone in the cytosol. Estriol:NAD+ 17-oxidoreductase (EC 1.1.1.62), encoded by KDHFCO_00465 or KDHFCO_00495.
- NADP + Estriol <=> H+ + NADPH + 16alpha-Hydroxyestrone in the cytosol. Estriol:NADP+ 17-oxidoreductase (EC 1.1.1.62), encoded by KDHFCO_00465 or KDHFCO_00495.
- NAD + 11beta-Hydroxytestosterone <=> H+ + NADH + 4-Androsten-11beta-ol-3,17-dione in the cytosol. 11beta,17beta-dihydroxy-4-androsten-3-one:NAD+ 17-oxidoreductase (EC 1.1.1.62), encoded by KDHFCO_00465 or KDHFCO_00495.
- NADP + 11beta-Hydroxytestosterone <=> H+ + NADPH + 4-Androsten-11beta-ol-3,17-dione in the cytosol. 11beta,17beta-dihydroxy-4-androsten-3-one:NADP+ 17-oxidoreductase (EC 1.1.1.62), encoded by KDHFCO_00465 or KDHFCO_00495.

Genes: KDHFCO_00465, KDHFCO_00495